Pathway: Biosynthesis of secondary metabolites - Elaeis guineensis (African oil palm) (part 4 of 5)
KEGG pathway egu01110
Organism: Elaeis guineensis (African oil palm) (Eukaryotes > Plants > Monocots > Palm family)
Genes are placed on KEGG's reference pathway by orthology. The organism may not use every step.

## Further reactions
- Dimethylallyl diphosphate <=> 1-Hydroxy-2-methyl-2-butenyl 4-diphosphate. Dimethylallyl diphosphate + 2 Oxidized ferredoxin + H2O <=> 1-Hydroxy-2-methyl-2-butenyl 4-diphosphate + 2 Reduced ferredoxin + 2 H+ (R08210, EC 1.17.7.4). Catalysed by 4-hydroxy-3-methylbut-2-en-1-yl diphosphate reductase: 105035427, 140853951.
- Menaquinone <=> Menaquinol. Menaquinone + H+ + NADH <=> Menaquinol + NAD+ (R02964, EC 1.6.5.2). Catalysed by NAD(P)H dehydrogenase (quinone): 105035611, 105046963, 105050389, 105052675, 105053266.
- Phylloquinol <=> Phylloquinone. Phylloquinone + NADH + H+ <=> Phylloquinol + NAD+ (R03816, EC 1.6.5.2). Catalysed by NAD(P)H dehydrogenase (quinone): 105035611, 105046963, 105050389, 105052675, 105053266.
- L-Glutamate <=> 2-Oxoglutarate. 2 L-Glutamate + NAD+ <=> L-Glutamine + 2-Oxoglutarate + NADH + H+ (R00093, EC 1.4.1.14). Catalysed by glutamate synthase (NADH): 105039187.
- 2-Oxoglutarate <=> Succinyl-CoA. 2-Oxoglutarate + CoA + NAD+ <=> Succinyl-CoA + CO2 + NADH + H+ (R08549, EC 1.2.1.105). Catalysed by 2-oxoglutarate dehydrogenase E1 component: 105044468, 105045720, 105056984; dihydrolipoyl dehydrogenase: 105039925, 105040020, 105059764; 2-oxoglutarate dehydrogenase E2 component (dihydrolipoamide succinyltransferase): 105034968, 105051043, 105061406.
- L-Glutamate <=> L-Glutamyl 5-phosphate. ATP + L-Glutamate <=> ADP + L-Glutamyl 5-phosphate (R00239, EC 2.7.2.11). Catalysed by delta-1-pyrroline-5-carboxylate synthetase: 105046387, 105052168.
- L-Glutamate <=> N-Acetyl-L-glutamate. Acetyl-CoA + L-Glutamate <=> CoA + N-Acetyl-L-glutamate (R00259, EC 2.3.1.1). Catalysed by glutamate N-acetyltransferase / amino-acid N-acetyltransferase: 105056975; amino-acid N-acetyltransferase: 105046297, 105060669.
- N-Acetyl-L-glutamate <=> N-Acetyl-L-glutamate 5-phosphate. ATP + N-Acetyl-L-glutamate <=> ADP + N-Acetyl-L-glutamate 5-phosphate (R02649, EC 2.7.2.8). Catalysed by acetylglutamate kinase: 105054524, 105057684.
- Uroporphyrinogen I <=> Coproporphyrinogen I. Uroporphyrinogen I <=> Coproporphyrinogen I + 4 CO2 (R04972, EC 4.1.1.37). Catalysed by uroporphyrinogen decarboxylase: 105040768, 105044798, 105057190.
- Coproporphyrinogen III <=> Coproporphyrin III. Coproporphyrinogen III + 3 Oxygen <=> Coproporphyrin III + 3 Hydrogen peroxide (R04178, EC 1.3.3.15). Catalysed by protoporphyrinogen/coproporphyrinogen III oxidase: 105035555, 105051395.
- Protoporphyrin <=> Magnesium protoporphyrin. ATP + Protoporphyrin + Magnesium cation + H2O <=> ADP + Orthophosphate + Magnesium protoporphyrin + 2 H+ (R03877, EC 6.6.1.1). Catalysed by magnesium chelatase subunit H: 105057582; magnesium chelatase subunit D: 105045579; magnesium chelatase subunit I: 105040656, 105048171, 140859075.
- Magnesium protoporphyrin <=> Magnesium protoporphyrin monomethyl ester. S-Adenosyl-L-methionine + Magnesium protoporphyrin <=> S-Adenosyl-L-homocysteine + Magnesium protoporphyrin monomethyl ester (R04237, EC 2.1.1.11). Catalysed by magnesium-protoporphyrin O-methyltransferase: 105035938.
- Magnesium protoporphyrin monomethyl ester <=> 13(1)-Hydroxy-magnesium-protoporphyrin IX 13-monomethyl ester. Magnesium protoporphyrin monomethyl ester + NADPH + H+ + Oxygen <=> 13(1)-Hydroxy-magnesium-protoporphyrin IX 13-monomethyl ester + NADP+ + H2O (R06265, EC 1.14.13.81). Catalysed by magnesium-protoporphyrin IX monomethyl ester (oxidative) cyclase: 105036097.
- 13(1)-Hydroxy-magnesium-protoporphyrin IX 13-monomethyl ester <=> 13(1)-Oxo-magnesium-protoporphyrin IX 13-monomethyl ester. 13(1)-Hydroxy-magnesium-protoporphyrin IX 13-monomethyl ester + NADPH + H+ + Oxygen <=> 13(1)-Oxo-magnesium-protoporphyrin IX 13-monomethyl ester + NADP+ + 2 H2O (R06266, EC 1.14.13.81). Catalysed by magnesium-protoporphyrin IX monomethyl ester (oxidative) cyclase: 105036097.
- 13(1)-Oxo-magnesium-protoporphyrin IX 13-monomethyl ester <=> Divinylprotochlorophyllide. 13(1)-Oxo-magnesium-protoporphyrin IX 13-monomethyl ester + NADPH + H+ + Oxygen <=> Divinylprotochlorophyllide + NADP+ + 2 H2O (R06267, EC 1.14.13.81). Catalysed by magnesium-protoporphyrin IX monomethyl ester (oxidative) cyclase: 105036097.
- Heme <=> Heme O. Heme + H2O + trans,trans-Farnesyl diphosphate <=> Heme O + Diphosphate (R07411, EC 2.5.1.141). Catalysed by heme o synthase: 105043841.
- Heme O <=> Heme A. Heme O + H2O + 2 Acceptor <=> Heme A + 2 Reduced acceptor (R07412, EC 1.17.99.9). Catalysed by heme a synthase: 105051508.
- Heme <=> Biliverdin. Heme + 6 Reduced ferredoxin + 3 Oxygen + 6 H+ <=> Biliverdin + Fe2+ + CO + 6 Oxidized ferredoxin + 3 H2O (R11579, EC 1.14.15.20). Catalysed by heme oxygenase (biliverdin-producing, ferredoxin): 105040158, 105047824.
- 3-Phospho-D-glycerate <=> 3-Phospho-D-glyceroyl phosphate. ATP + 3-Phospho-D-glycerate <=> ADP + 3-Phospho-D-glyceroyl phosphate (R01512, EC 2.7.2.3). Catalysed by phosphoglycerate kinase: 105033802, 105046543, 105056157, 105056168, 105059872.
- 3-Phospho-D-glycerate <=> 3-Phosphonooxypyruvate. 3-Phospho-D-glycerate + NAD+ <=> 3-Phosphonooxypyruvate + NADH + H+ (R01513, EC 1.1.1.95). Catalysed by D-3-phosphoglycerate dehydrogenase / 2-oxoglutarate reductase: 105039735, 105049537, 105050358, 105060991.
- L-Serine <=> Pyruvate. L-Serine <=> Pyruvate + Ammonia (R00220, EC 4.3.1.19). Catalysed by threonine dehydratase: 105053794.
- L-Serine <=> O-Phospho-L-serine. O-Phospho-L-serine + H2O <=> L-Serine + Orthophosphate (R00582, EC 3.1.3.3). Catalysed by phosphoserine phosphatase: 105056098, 105058085.
- O-Phospho-L-serine <=> 3-Phosphonooxypyruvate. O-Phospho-L-serine + 2-Oxoglutarate <=> 3-Phosphonooxypyruvate + L-Glutamate (R04173, EC 2.6.1.52). Catalysed by phosphoserine aminotransferase: 105053256.
- L-Cystathionine <=> L-Homocysteine. L-Cystathionine + H2O <=> L-Homocysteine + Ammonia + Pyruvate (R01286, EC 4.4.1.13). Catalysed by cysteine-S-conjugate beta-lyase: 105036687.
- 2-(2'-Methylthio)ethylmalic acid <=> 3-(2'-Methylthio)ethylmalic acid (R08620, EC 4.2.1.170). Catalysed by 3-isopropylmalate/(R)-2-methylmalate dehydratase large subunit: 105042510, 105042511.
- 2-Oxo-5-methylthiopentanoic acid <=> Homomethionine. 2-Oxo-5-methylthiopentanoic acid + L-Amino acid <=> Homomethionine + 2-Oxo acid (R08622, EC 2.6.1.-). Catalysed by branched-chain amino acid aminotransferase: 105055889, 105058185, 105058186, 140853264.
- L-Homocysteine <=> L-Methionine. 5-Methyltetrahydropteroyltri-L-glutamate + L-Homocysteine <=> Tetrahydropteroyltri-L-glutamate + L-Methionine (R04405, EC 2.1.1.14). Catalysed by 5-methyltetrahydropteroyltriglutamate--homocysteine methyltransferase: 105035031, 105035375, 105042372, 105053250, 105054007.
- L-Homocysteine <=> L-Methionine. S-Methyl-L-methionine + L-Homocysteine <=> 2 L-Methionine (R11063, EC 2.1.1.10). Catalysed by homocysteine S-methyltransferase: 105042323, 105048506, 105057316.
- 2-Phospho-D-glycerate <=> Phosphoenolpyruvate. 2-Phospho-D-glycerate <=> Phosphoenolpyruvate + H2O (R00658, EC 4.2.1.11). Catalysed by enolase 1/2/3: 105034448, 105039219, 105050564, 105053561.
- 2-Phospho-D-glycerate <=> 3-Phospho-D-glycerate (R01518, EC 5.4.2.11, 5.4.2.12). Catalysed by 2,3-bisphosphoglycerate-dependent phosphoglycerate mutase: 105056873, 105058395, 140859719; 2,3-bisphosphoglycerate-independent phosphoglycerate mutase: 105044879, 105046041, 105052340, 105057242, 140858068; 2,3-bisphosphoglycerate-dependent phosphoglycerate mutase: 105034420.
- Ammonia <=> L-Glutamine. L-Glutamine + H2O <=> L-Glutamate + Ammonia (R00256, EC 6.3.5.5). Catalysed by carbamoyl-phosphate synthase large subunit: 105035054, 105047650; carbamoyl-phosphate synthase small subunit: 105059138.
- L-Proline <=> (S)-1-Pyrroline-5-carboxylate. L-Proline + NAD+ <=> (S)-1-Pyrroline-5-carboxylate + NADH + H+ (R01248, EC 1.5.1.2). Catalysed by pyrroline-5-carboxylate reductase: 105035622, 105057638.
- L-Proline <=> (S)-1-Pyrroline-5-carboxylate. L-Proline + NADP+ <=> (S)-1-Pyrroline-5-carboxylate + NADPH + H+ (R01251, EC 1.5.1.2). Catalysed by pyrroline-5-carboxylate reductase: 105035622, 105057638.
- L-Proline <=> (S)-1-Pyrroline-5-carboxylate. L-Proline + Quinone <=> (S)-1-Pyrroline-5-carboxylate + Hydroquinone (R01253, EC 1.5.5.2). Catalysed by proline dehydrogenase: 105034598.
- ATP + Glycerol <=> ADP + sn-Glycerol 3-phosphate (R00847, EC 2.7.1.30). Catalysed by glycerol kinase: 105033796, 105037686.
- Links sn-Glycerol 3-phosphate and Glycerol. sn-Glycerol 3-phosphate + H2O <=> Glycerol + Orthophosphate (R00841, EC 3.1.3.21). Catalysed by (DL)-glycerol-3-phosphatase: 105039266, 105050374.
- ADP <=> ATP. ATP + H2O <=> ADP + Orthophosphate (R00086, EC 3.6.1.15, 3.6.1.5). Catalysed by apyrase: 105041734, 105046103, 105058311; nucleoside-triphosphatase: 105042666; apyrase: 105044896, 105046067, 105046068, 105057256, 140858074.
- Links 1-Acylglycerol and Glycerol. 1-Acylglycerol + H2O <=> Glycerol + Fatty acid (R01351, EC 3.1.1.23). Catalysed by acylglycerol lipase: 105032760, 105032768, 105036557, 105046714, 105056382.
- Links D-Glyceraldehyde and D-Glycerate. D-Glyceraldehyde + NAD+ + H2O <=> D-Glycerate + NADH + H+ (R01752, EC 1.2.1.3). Catalysed by aldehyde dehydrogenase (NAD+): 105039198, 105039648, 105043499, 105045021, 105050327, 105050328, 105051810, 105057340, 105059357; aldehyde dehydrogenase family 7 member A1: 105042090.
- Links Triacylglycerol and 1,2-Diacyl-sn-glycerol. Triacylglycerol + H2O <=> 1,2-Diacyl-sn-glycerol + Fatty acid (R02250, EC 3.1.1.3). Catalysed by TAG lipase / steryl ester hydrolase / phospholipase A2 / LPA acyltransferase: 105045555, 105057653.
- 1,2-Diacyl-sn-glycerol <=> Phosphatidate. Phosphatidate + H2O <=> 1,2-Diacyl-sn-glycerol + Orthophosphate (R02239, EC 3.1.3.4). Catalysed by phosphatidate phosphatase LPIN: 105041372, 105046158, 105048682; diacylglycerol diphosphate phosphatase / phosphatidate phosphatase: 105041274, 105041275, 105047043, 105048758.
- Phosphatidylserine <=> Phosphatidylethanolamine. Phosphatidylserine <=> Phosphatidylethanolamine + CO2 (R02055, EC 4.1.1.65). Catalysed by phosphatidylserine decarboxylase: 105043672, 105051749.
- Phosphatidylethanolamine <=> Phosphatidate. Phosphatidylethanolamine + H2O <=> Ethanolamine + Phosphatidate (R02051, EC 3.1.4.4). Catalysed by phospholipase D1/2: 105033970, 105035802, 105037890, 105045139, 105046310, 105047820, 105054164, 105055144, 105057542, 105059671, 105060163, 105061203; phospholipase D3/4: 105033675.
- Phosphatidate <=> CDP-diacylglycerol. CTP + Phosphatidate <=> Diphosphate + CDP-diacylglycerol (R01799, EC 2.7.7.41). Catalysed by phosphatidate cytidylyltransferase: 105046454, 105054643, 105059512.
- Phosphatidylcholine <=> Phosphatidate. Phosphatidylcholine + H2O <=> Phosphatidate + Choline (R01310, EC 3.1.4.4). Catalysed by phospholipase D1/2: 105033970, 105035802, 105037890, 105045139, 105046310, 105047820, 105054164, 105055144, 105057542, 105059671, 105060163, 105061203; phospholipase D3/4: 105033675.
- Phosphatidate <=> 1-Acyl-sn-glycerol 3-phosphate. Phosphatidate + CoA <=> 1-Acyl-sn-glycerol 3-phosphate + Acyl-CoA (R02241, EC 2.3.1.51). Catalysed by 1-acyl-sn-glycerol-3-phosphate acyltransferase: 105043243; lysocardiolipin and lysophospholipid acyltransferase: 105055834; lysophospholipid acyltransferase: 105043400, 105054139, 105054597; lysophosphatidic acid acyltransferase / lysophosphatidylinositol acyltransferase: 105033594, 105035850; TAG lipase / steryl ester hydrolase / phospholipase A2 / LPA acyltransferase: 105045555, 105057653.
- Phosphatidylcholine <=> 1,2-Diacyl-sn-glycerol. Phosphatidylcholine + H2O <=> 1,2-Diacyl-sn-glycerol + Choline phosphate (R01312, EC 3.1.4.3). Catalysed by phospholipase C: 105032686, 105035830, 105043910, 105046237, 105049017, 105049123, 105057602.
- 1,2-Diacyl-sn-glycerol <=> Phosphatidate. ATP + 1,2-Diacyl-sn-glycerol <=> ADP + Phosphatidate (R02240, EC 2.7.1.107). Catalysed by diacylglycerol kinase (ATP): 105037025, 105038590, 105039236, 105039595, 105045440, 105046983, 105050778, 105052685, 105055982, 105058160, 140853262, 140858784.
- Links Triacylglycerol and 1,2-Diacyl-sn-glycerol. Triacylglycerol + CoA <=> 1,2-Diacyl-sn-glycerol + Acyl-CoA (R02251, EC 2.3.1.20). Catalysed by diacylglycerol O-acyltransferase 1: 105040465, 105047643, 105047997; diacylglycerol O-acyltransferase 2, plant: 105043901, 105052865; diacylglycerol O-acyltransferase 3, plant: 105035148, 105040102; diacylglycerol/phytol O-acyltransferase: 105032118, 105033840.
- Links 1,2-Diacyl-sn-glycerol and Sulfoquinovosyldiacylglycerol. UDP-6-sulfoquinovose + 1,2-Diacyl-sn-glycerol <=> Sulfoquinovosyldiacylglycerol + UDP (R06867). Catalysed by sulfoquinovosyltransferase: 105035694.
- Phosphatidylcholine <=> (9Z,12Z,15Z)-Octadecatrienoic acid. Phosphatidylcholine + H2O <=> 1-Acyl-sn-glycero-3-phosphocholine + (9Z,12Z,15Z)-Octadecatrienoic acid (R07859, EC 3.1.1.4). Catalysed by secretory phospholipase A2: 105041304, 105048738; TAG lipase / steryl ester hydrolase / phospholipase A2 / LPA acyltransferase: 105045555, 105057653.
- Phosphatidylcholine <=> (9Z,12Z,15Z)-Octadecatrienoic acid. Phosphatidylcholine + H2O <=> 2-Acyl-sn-glycero-3-phosphocholine + (9Z,12Z,15Z)-Octadecatrienoic acid (R07860, EC 3.1.1.32). Catalysed by phospholipase A1: 105054752, 105059713; phospholipase A1: 105038135, 105049212, 105056303.
- Phosphatidylethanolamine <=> 1,2-Diacyl-sn-glycerol. Phosphatidylethanolamine + H2O <=> 1,2-Diacyl-sn-glycerol + Ethanolamine phosphate (R02052, EC 3.1.4.3). Catalysed by phospholipase C: 105032686, 105035830, 105043910, 105046237, 105049017, 105049123, 105057602.
- Phosphatidyl-N-methylethanolamine <=> Phosphatidyl-N-dimethylethanolamine. S-Adenosyl-L-methionine + Phosphatidyl-N-methylethanolamine <=> S-Adenosyl-L-homocysteine + Phosphatidyl-N-dimethylethanolamine (R03424, EC 2.1.1.71). Catalysed by phosphatidyl-N-methylethanolamine N-methyltransferase: 105060175.
- Phosphatidyl-N-dimethylethanolamine <=> Phosphatidylcholine. S-Adenosyl-L-methionine + Phosphatidyl-N-dimethylethanolamine <=> S-Adenosyl-L-homocysteine + Phosphatidylcholine (R01320, EC 2.1.1.71). Catalysed by phosphatidyl-N-methylethanolamine N-methyltransferase: 105060175.
- Phosphatidylethanolamine <=> 1,2-Diacyl-sn-glycerol. CDP-ethanolamine + 1,2-Diacyl-sn-glycerol <=> CMP + Phosphatidylethanolamine (R02057, EC 2.7.8.1). Catalysed by ethanolaminephosphotransferase: 105055169, 105059682.
- Phosphatidylserine <=> Phosphatidylethanolamine. Phosphatidylethanolamine + L-Serine <=> Phosphatidylserine + Ethanolamine (R07376, EC 2.7.8.29). Catalysed by phosphatidylserine synthase 2: 105041133, 105047235, 105048470.
- ADP <=> ATP. ATP + NDP <=> ADP + Nucleoside triphosphate (R00331, EC 2.7.4.6). Catalysed by nucleoside-diphosphate kinase: 105034341, 105043765, 105047333, 105053002, 105053933.
- L-Ornithine <=> L-Glutamate 5-semialdehyde. L-Ornithine + 2-Oxoglutarate <=> L-Glutamate 5-semialdehyde + L-Glutamate (R00667, EC 2.6.1.13). Catalysed by ornithine--oxo-acid transaminase: 105059404.
- L-Glutamate 5-semialdehyde <=> L-Glutamyl 5-phosphate. L-Glutamate 5-semialdehyde + Orthophosphate + NADP+ <=> L-Glutamyl 5-phosphate + NADPH + H+ (R03313, EC 1.2.1.41). Catalysed by delta-1-pyrroline-5-carboxylate synthetase: 105046387, 105052168.
- N-Acetyl-L-glutamate 5-semialdehyde <=> N-Acetyl-L-glutamate 5-phosphate. N-Acetyl-L-glutamate 5-semialdehyde + Orthophosphate + NADP+ <=> N-Acetyl-L-glutamate 5-phosphate + NADPH + H+ (R03443, EC 1.2.1.38). Catalysed by N-acetyl-gamma-glutamyl-phosphate reductase: 105060005.
- L-Ornithine <=> Putrescine. L-Ornithine <=> Putrescine + CO2 (R00670, EC 4.1.1.17). Catalysed by ornithine decarboxylase: 105055151.
- N-Methylputrescine <=> 1-Methylpyrrolinium. N-Methylputrescine + Oxygen + H+ <=> 1-Methylpyrrolinium + Hydrogen peroxide + Ammonia (R04027, EC 1.4.3.21). Catalysed by primary-amine oxidase: 105034269, 105044125, 105046503, 105055420.
- S-Adenosylmethioninamine + Putrescine <=> Spermidine. S-Adenosylmethioninamine + Putrescine <=> 5'-Methylthioadenosine + Spermidine (R01920, EC 2.5.1.16). Catalysed by spermidine synthase: 105039242, 105040703, 105050680, 105060266.
- sn-Glycerol 3-phosphate <=> Glycerone phosphate. sn-Glycerol 3-phosphate + NAD+ <=> Glycerone phosphate + NADH + H+ (R00842, EC 1.1.1.8). Catalysed by glycerol-3-phosphate dehydrogenase (NAD+): 105038747, 105045331, 105045587, 105052307, 105052453, 105057681.
- sn-Glycerol 3-phosphate <=> Glycerone phosphate. sn-Glycerol 3-phosphate + FAD <=> Glycerone phosphate + FADH2 (R00848, EC 1.1.5.3). Catalysed by glycerol-3-phosphate dehydrogenase: 105061136.
- sn-Glycerol 3-phosphate <=> 1-Acyl-sn-glycerol 3-phosphate. sn-Glycerol 3-phosphate + Acyl-CoA <=> 1-Acyl-sn-glycerol 3-phosphate + CoA (R00851, EC 2.3.1.15). Catalysed by glycerol-3-phosphate O-acyltransferase 3/4: 105035034, 105038022; glycerol-3-phosphate acyltransferase: 105032183, 105033467, 105039962, 105044984, 105045629, 105046257, 105047194, 105052609, 105057319, 105059048, 105059961.
- sn-Glycerol 3-phosphate <=> 2-Acyl-sn-glycerol 3-phosphate. sn-Glycerol 3-phosphate + Acyl-CoA <=> 2-Acyl-sn-glycerol 3-phosphate + CoA (R06872, EC 2.3.1.198). Catalysed by glycerol-3-phosphate acyltransferase: 105032183, 105033467, 105039962, 105044984, 105045629, 105046257, 105047194, 105052609, 105057319, 105059048, 105059961.
- D-Ribulose 5-phosphate <=> D-Xylulose 5-phosphate (R01529, EC 5.1.3.1). Catalysed by ribulose-phosphate 3-epimerase: 105048825, 105049672.
- 4-Hydroxy-3-polyprenylbenzoate <=> 3,4-Dihydroxy-5-polyprenylbenzoate. 4-Hydroxy-3-polyprenylbenzoate + 2 Reduced [2Fe-2S] ferredoxin + Oxygen + 2 H+ <=> 3,4-Dihydroxy-5-polyprenylbenzoate + 2 Oxidized [2Fe-2S] ferredoxin + H2O (R08770, EC 1.14.15.45). Catalysed by 4-hydroxy-3-polyprenylbenzoate 5-hydroxylase / 2-methoxy-6-polyprenylphenol 4-hydroxylase: 105036774.
- 3,4-Dihydroxy-5-polyprenylbenzoate <=> 3-Methoxy-4-hydroxy-5-polyprenylbenzoate. 3,4-Dihydroxy-5-polyprenylbenzoate + S-Adenosyl-L-methionine <=> 3-Methoxy-4-hydroxy-5-polyprenylbenzoate + S-Adenosyl-L-homocysteine (R08771, EC 2.1.1.114). Catalysed by polyprenyldihydroxybenzoate methyltransferase / 3-demethylubiquinol 3-O-methyltransferase: 105040573.
- 3-Methoxy-4-hydroxy-5-polyprenylbenzoate <=> 2-Polyprenyl-6-methoxyphenol. 3-Methoxy-4-hydroxy-5-polyprenylbenzoate <=> 2-Polyprenyl-6-methoxyphenol + CO2 (R08772, EC 4.1.1.130). Catalysed by 4-hydroxy-3-methoxy-5-polyprenylbenzoate decarboxylase: 105055400.
- 2-Polyprenyl-6-methoxyphenol <=> 2-Polyprenyl-6-methoxy-1,4-benzoquinone. 2-Polyprenyl-6-methoxyphenol + Oxygen <=> 2-Polyprenyl-6-methoxy-1,4-benzoquinone + H2O (R08773, EC 1.14.13.-). Catalysed by 4-hydroxy-3-polyprenylbenzoate 5-hydroxylase / 2-methoxy-6-polyprenylphenol 4-hydroxylase: 105036774.
- 2-Polyprenyl-6-methoxy-1,4-benzoquinone <=> 2-Polyprenyl-3-methyl-6-methoxy-1,4-benzoquinone. 2-Polyprenyl-6-methoxy-1,4-benzoquinone + S-Adenosyl-L-methionine <=> 2-Polyprenyl-3-methyl-6-methoxy-1,4-benzoquinone + S-Adenosyl-L-homocysteine (R08774). Catalysed by 2-methoxy-6-polyprenyl-1,4-benzoquinol methylase: 105040142.
- 2-Polyprenyl-3-methyl-5-hydroxy-6-methoxy-1,4-benzoquinone <=> Ubiquinone. 2-Polyprenyl-3-methyl-5-hydroxy-6-methoxy-1,4-benzoquinone + S-Adenosyl-L-methionine <=> Ubiquinone + S-Adenosyl-L-homocysteine (R08781, EC 2.1.1.64). Catalysed by polyprenyldihydroxybenzoate methyltransferase / 3-demethylubiquinol 3-O-methyltransferase: 105040573.
- D-Fructose 6-phosphate <=> D-Fructose 1,6-bisphosphate. ATP + D-Fructose 6-phosphate <=> ADP + D-Fructose 1,6-bisphosphate (R00756, EC 2.7.1.11). Catalysed by 6-phosphofructokinase 1: 105040103, 105040501, 105041408, 105041727, 105047293, 105048019, 105049935, 105058322, 105060774.
- D-Fructose 1,6-bisphosphate <=> Glycerone phosphate + D-Glyceraldehyde 3-phosphate (R01068, EC 4.1.2.13). Catalysed by fructose-bisphosphate aldolase, class I: 105038211, 105038393, 105041129, 105043516, 105048474, 105049575, 105050625, 105051883, 105052993, 105059022, 105060505, 114914457, 140859646.
- D-Glyceraldehyde 3-phosphate <=> Glycerone phosphate (R01015, EC 5.3.1.1). Catalysed by triosephosphate isomerase (TIM): 105044400, 105045658, 105055051, 105056934, 105059611.
- D-Glyceraldehyde 3-phosphate <=> 3-Phospho-D-glyceroyl phosphate. D-Glyceraldehyde 3-phosphate + Orthophosphate + NAD+ <=> 3-Phospho-D-glyceroyl phosphate + NADH + H+ (R01061, EC 1.2.1.12). Catalysed by glyceraldehyde 3-phosphate dehydrogenase (phosphorylating): 105034336, 105036324, 105036331, 105037818, 105039685, 105051363, 105059882.
- D-Glyceraldehyde 3-phosphate + D-Fructose 6-phosphate <=> D-Erythrose 4-phosphate + D-Xylulose 5-phosphate. D-Fructose 6-phosphate + D-Glyceraldehyde 3-phosphate <=> D-Erythrose 4-phosphate + D-Xylulose 5-phosphate (R01067, EC 2.2.1.1). Catalysed by transketolase: 105043080, 105054770, 105059450.
- D-Glyceraldehyde 3-phosphate + Sedoheptulose 7-phosphate <=> D-Xylulose 5-phosphate + D-Ribose 5-phosphate. Sedoheptulose 7-phosphate + D-Glyceraldehyde 3-phosphate <=> D-Ribose 5-phosphate + D-Xylulose 5-phosphate (R01641, EC 2.2.1.1). Catalysed by transketolase: 105043080, 105054770, 105059450.
- D-Ribose 5-phosphate <=> 5-Phospho-alpha-D-ribose 1-diphosphate. ATP + D-Ribose 5-phosphate <=> AMP + 5-Phospho-alpha-D-ribose 1-diphosphate (R01049, EC 2.7.6.1). Catalysed by ribose-phosphate pyrophosphokinase: 105043840, 105059573, 105061245.
- D-Ribose 5-phosphate <=> D-Ribulose 5-phosphate (R01056, EC 5.3.1.6). Catalysed by ribose 5-phosphate isomerase A: 105032039, 105046592, 105046826, 105047057, 105048462, 105057517.
- D-Glyceraldehyde 3-phosphate + Sedoheptulose 7-phosphate <=> D-Erythrose 4-phosphate + D-Fructose 6-phosphate. Sedoheptulose 7-phosphate + D-Glyceraldehyde 3-phosphate <=> D-Erythrose 4-phosphate + D-Fructose 6-phosphate (R08575, EC 2.2.1.2). Catalysed by transaldolase: 105033486, 105035433, 105037637, 105043596, 105049749, 105059506, 105060382.
- D-Fructose 6-phosphate <=> D-Fructose 1,6-bisphosphate. D-Fructose 1,6-bisphosphate + H2O <=> D-Fructose 6-phosphate + Orthophosphate (R00762, EC 3.1.3.11). Catalysed by fructose-1,6-bisphosphatase I: 105035321, 105038009, 105049443, 105059908.
- D-Fructose 6-phosphate <=> D-Fructose 1,6-bisphosphate. Diphosphate + D-Fructose 6-phosphate <=> Orthophosphate + D-Fructose 1,6-bisphosphate (R00764, EC 2.7.1.90). Catalysed by diphosphate-dependent phosphofructokinase: 105039111, 105039431, 105049380, 105050075, 105052862, 105055023.
- 2-Oxoadipate <=> Glutaryl-CoA. 2-Oxoadipate + CoA + NAD+ <=> Glutaryl-CoA + CO2 + NADH + H+ (R01933, EC 1.2.1.-). Catalysed by dihydrolipoyl dehydrogenase: 105039925, 105040020, 105059764; 2-oxoglutarate dehydrogenase E2 component (dihydrolipoamide succinyltransferase): 105034968, 105051043, 105061406.
- L-2-Aminoadipate 6-semialdehyde <=> N6-(L-1,3-Dicarboxypropyl)-L-lysine. N6-(L-1,3-Dicarboxypropyl)-L-lysine + NAD+ + H2O <=> L-Glutamate + L-2-Aminoadipate 6-semialdehyde + NADH + H+ (R02313, EC 1.5.1.9). Catalysed by alpha-aminoadipic semialdehyde synthase: 105041974.
- N6-(L-1,3-Dicarboxypropyl)-L-lysine <=> L-Lysine. N6-(L-1,3-Dicarboxypropyl)-L-lysine + NADP+ + H2O <=> L-Lysine + 2-Oxoglutarate + NADPH + H+ (R00716, EC 1.5.1.8). Catalysed by alpha-aminoadipic semialdehyde synthase: 105041974.
- L-2-Aminoadipate <=> L-2-Aminoadipate 6-semialdehyde. L-2-Aminoadipate 6-semialdehyde + NAD+ + H2O <=> L-2-Aminoadipate + NADH + H+ (R03102, EC 1.2.1.31). Catalysed by aldehyde dehydrogenase family 7 member A1: 105042090.
- L-2-Aminoadipate <=> L-2-Aminoadipate 6-semialdehyde. L-2-Aminoadipate 6-semialdehyde + NADP+ + H2O <=> L-2-Aminoadipate + NADPH + H+ (R03103, EC 1.2.1.31). Catalysed by aldehyde dehydrogenase family 7 member A1: 105042090.
- Gibberellin A12 <=> Gibberellin A53 (R06329). Catalysed by gibberellin 13-oxidase: 105044868.
- Indole <=> L-Tryptophan. L-Serine + Indole <=> L-Tryptophan + H2O (R00674, EC 4.2.1.20). Catalysed by tryptophan synthase alpha chain: 105046562, 105055781, 105056798; tryptophan synthase beta chain: 105051745; tryptophan synthase beta chain: 105060274.
- S-Adenosyl-L-methionine <=> S-Adenosylmethioninamine. S-Adenosyl-L-methionine + H+ <=> S-Adenosylmethioninamine + CO2 (R00178, EC 4.1.1.50). Catalysed by S-adenosylmethionine decarboxylase: 105031981, 105032002, 105039560, 105045398, 105050758, 105052707.
- Gibberellin A9 <=> Gibberellin A51. Gibberellin A9 + 2-Oxoglutarate + Oxygen <=> Gibberellin A51 + Succinate + CO2 (R06337, EC 1.14.11.13). Catalysed by gibberellin 2beta-dioxygenase: 105034258, 105039985, 105040629, 105043827, 105044591, 105044974, 105046893, 105047400, 105048141, 105052066, 105053705, 105055378, 105057308, 140858461.
- Gibberellin A51 <=> Gibberellin A51-catabolite (R06343, EC 1.14.11.13). Catalysed by gibberellin 2beta-dioxygenase: 105034258, 105039985, 105040629, 105043827, 105044591, 105044974, 105046893, 105047400, 105048141, 105052066, 105053705, 105055378, 105057308, 140858461.
- L-Arginine <=> Urea + L-Ornithine. L-Arginine + H2O <=> L-Ornithine + Urea (R00551, EC 3.5.3.1). Catalysed by arginase: 105043264.
- L-Arginine <=> Agmatine. L-Arginine <=> Agmatine + CO2 (R00566, EC 4.1.1.19). Catalysed by arginine decarboxylase: 105043339.
- Agmatine <=> N-Carbamoylputrescine. Agmatine + H2O <=> N-Carbamoylputrescine + Ammonia (R01416, EC 3.5.3.12). Catalysed by agmatine deiminase: 105032878.
- Isocitrate <=> 2-Oxoglutarate. Isocitrate + NAD+ <=> 2-Oxoglutarate + CO2 + NADH + H+ (R00709, EC 1.1.1.41). Catalysed by isocitrate dehydrogenase (NAD+): 105033741, 105037000, 105038431, 105049583, 105051802, 105052961.
- Isocitrate <=> Oxalosuccinate. Isocitrate + NADP+ <=> Oxalosuccinate + NADPH + H+ (R01899, EC 1.1.1.42). Catalysed by isocitrate dehydrogenase: 105039135, 105040690, 105047582, 105058809.
- Oxalosuccinate <=> 2-Oxoglutarate. Oxalosuccinate <=> 2-Oxoglutarate + CO2 (R00268, EC 1.1.1.42). Catalysed by isocitrate dehydrogenase: 105039135, 105040690, 105047582, 105058809.
- (S)-Malate <=> Fumarate. (S)-Malate <=> Fumarate + H2O (R01082, EC 4.2.1.2). Catalysed by fumarate hydratase, class II: 105057440.
- D-Glucose 1-phosphate <=> ADP-glucose. ADP-glucose + H2O <=> AMP + D-Glucose 1-phosphate (R00951, EC 3.6.1.21). Catalysed by ADP-sugar diphosphatase: 105054694.
- D-Glucose 1-phosphate <=> alpha-D-Glucose 6-phosphate (R00959, EC 5.4.2.2). Catalysed by phosphoglucomutase: 105042097, 105048493, 105054280.
- alpha-D-Glucose 6-phosphate <=> beta-D-Glucose 6-phosphate (R02739, EC 5.1.3.15, 5.3.1.9). Catalysed by glucose-6-phosphate 1-epimerase: 105039282, 105039683, 105047546, 105048422, 105049203, 105050388, 105050812, 140858410; glucose-6-phosphate isomerase: 105058489, 105060694.
- beta-D-Glucose 6-phosphate <=> D-Glucono-1,5-lactone 6-phosphate. beta-D-Glucose 6-phosphate + NADP+ <=> D-Glucono-1,5-lactone 6-phosphate + NADPH + H+ (R02736, EC 1.1.1.363, 1.1.1.49). Catalysed by glucose-6-phosphate 1-dehydrogenase: 105038680, 105044954, 105048984, 105049718, 105051009, 105051357, 105058128.
- D-Glucono-1,5-lactone 6-phosphate <=> 6-Phospho-D-gluconate. D-Glucono-1,5-lactone 6-phosphate + H2O <=> 6-Phospho-D-gluconate (R02035, EC 3.1.1.31). Catalysed by 6-phosphogluconolactonase: 105054080, 105054708, 105056077, 105057053, 105058106, 105059350.
- 6-Phospho-D-gluconate <=> D-Ribulose 5-phosphate. 6-Phospho-D-gluconate + NADP+ <=> D-Ribulose 5-phosphate + CO2 + NADPH + H+ (R01528, EC 1.1.1.44). Catalysed by 6-phosphogluconate dehydrogenase: 105032435, 105042133, 105043966, 105053810.
- 6-Phospho-D-gluconate <=> D-Ribulose 5-phosphate. 6-Phospho-D-gluconate + NAD+ <=> D-Ribulose 5-phosphate + CO2 + NADH + H+ (R10221, EC 1.1.1.343). Catalysed by 6-phosphogluconate dehydrogenase: 105032435, 105042133, 105043966, 105053810.
- beta-D-Glucose 6-phosphate <=> D-Glucono-1,5-lactone 6-phosphate. beta-D-Glucose 6-phosphate + NAD+ <=> D-Glucono-1,5-lactone 6-phosphate + NADH + H+ (R10907, EC 1.1.1.363). Catalysed by glucose-6-phosphate 1-dehydrogenase: 105038680, 105044954, 105048984, 105049718, 105051009, 105051357, 105058128.
- alpha-D-Glucose 6-phosphate <=> beta-D-Fructose 6-phosphate (R02740, EC 5.3.1.9). Catalysed by glucose-6-phosphate isomerase: 105058489, 105060694.
- alpha-D-Glucose 6-phosphate <=> D-Fructose 6-phosphate (R13199, EC 5.3.1.9). Catalysed by glucose-6-phosphate isomerase: 105058489, 105060694.
- D-Glucose 1-phosphate <=> D-Glucose 6-phosphate (R08639, EC 5.4.2.2). Catalysed by phosphoglucomutase: 105042097, 105048493, 105054280.
- D-Glucose 6-phosphate <=> D-Glucose. ATP + D-Glucose <=> ADP + D-Glucose 6-phosphate (R00299, EC 2.7.1.1). Catalysed by hexokinase: 105040386, 105040520, 105044145, 105045358, 105047281, 105057669, 105060091, 140857098.
- D-Gluconic acid <=> 6-Phospho-D-gluconate. ATP + D-Gluconic acid <=> ADP + 6-Phospho-D-gluconate (R01737, EC 2.7.1.12). Catalysed by gluconokinase: 105061334.
- D-Glucose 6-phosphate <=> D-Fructose 6-phosphate (R00771, EC 5.3.1.9). Catalysed by glucose-6-phosphate isomerase: 105058489, 105060694.
- D-Glucose 6-phosphate <=> 1D-myo-Inositol 3-phosphate (R07324, EC 5.5.1.4). Catalysed by myo-inositol-1-phosphate synthase: 105032996, 105041643, 105048608.
- 1D-myo-Inositol 3-phosphate <=> myo-Inositol. 1D-myo-Inositol 3-phosphate + H2O <=> myo-Inositol + Orthophosphate (R01187, EC 3.1.3.25). Catalysed by myo-inositol-1(or 4)-monophosphatase: 105049214; inositol-phosphate phosphatase / L-galactose 1-phosphate phosphatase: 105036034; inositol-phosphate phosphatase / L-galactose 1-phosphate phosphatase / histidinol-phosphatase: 105058778.
- 1D-myo-Inositol 3-phosphate <=> myo-Inositol. ATP + myo-Inositol <=> ADP + 1D-myo-Inositol 3-phosphate (R07279, EC 2.7.1.64). Catalysed by 1D-myo-inositol 3-kinase: 105042439.
- Starch <=> D-Glucose 1-phosphate. Starch + Orthophosphate <=> Amylose + D-Glucose 1-phosphate (R02111, EC 2.4.1.1). Catalysed by glycogen phosphorylase: 105043558, 105046284, 105058113; 4-alpha-glucanotransferase: 105041676, 105057692.
- Starch <=> Maltose + Dextrin. Starch <=> Dextrin + Maltose (R02112, EC 3.2.1.1, 3.2.1.2). Catalysed by alpha-amylase: 105042584, 105047709, 105058203, 105060891, 105060892; beta-amylase: 105035415, 105040934, 105043204, 105043800, 105052391, 105054866, 105059706.
- Maltodextrin <=> Maltose. Maltodextrin + H2O <=> Maltose (R11262, EC 3.2.1.1, 3.2.1.2). Catalysed by alpha-amylase: 105042584, 105047709, 105058203, 105060891, 105060892; beta-amylase: 105035415, 105040934, 105043204, 105043800, 105052391, 105054866, 105059706.
- alpha,alpha-Trehalose <=> D-Glucose. alpha,alpha-Trehalose + H2O <=> 2 D-Glucose (R00010, EC 3.2.1.28). Catalysed by alpha,alpha-trehalase: 105043431, 105043432.
- Naringenin <=> Eriodictyol. Naringenin + [Reduced NADPH---hemoprotein reductase] + Oxygen <=> Eriodictyol + [Oxidized NADPH---hemoprotein reductase] + H2O (R02442, EC 1.14.14.81, 1.14.14.82). Catalysed by flavonoid 3'-monooxygenase: 105055971, 105058071; flavonoid 3',5'-hydroxylase: 105032764, 105036168, 105045491, 105045492, 105045493, 105053152, 105053153, 105053154.
- Eriodictyol <=> Taxifolin. Eriodictyol + 2-Oxoglutarate + Oxygen <=> Taxifolin + Succinate + CO2 (R03640, EC 1.14.11.9). Catalysed by naringenin 3-dioxygenase: 105054663, 105059410.
- Taxifolin <=> Quercetin. Taxifolin + 2-Oxoglutarate + Oxygen <=> Quercetin + Succinate + CO2 + H2O (R02160, EC 1.14.20.6). Catalysed by flavonol synthase: 105058232.
- Isoquercitrin <=> Rutin. Isoquercitrin + UDP-L-rhamnose <=> Rutin + UDP (R04900, EC 2.4.1.159). Catalysed by flavonol-3-O-glucoside L-rhamnosyltransferase: 105035325, 105035416.
- Quercetin <=> Myricetin. Quercetin + [Reduced NADPH---hemoprotein reductase] + Oxygen <=> Myricetin + [Oxidized NADPH---hemoprotein reductase] + H2O (R10258, EC 1.14.14.81). Catalysed by flavonoid 3',5'-hydroxylase: 105032764, 105036168, 105045491, 105045492, 105045493, 105053152, 105053153, 105053154.
- Taxifolin <=> Dihydromyricetin. Taxifolin + [Reduced NADPH---hemoprotein reductase] + Oxygen <=> Dihydromyricetin + [Oxidized NADPH---hemoprotein reductase] + H2O (R03639, EC 1.14.14.81). Catalysed by flavonoid 3',5'-hydroxylase: 105032764, 105036168, 105045491, 105045492, 105045493, 105053152, 105053153, 105053154.
- Dihydromyricetin <=> Myricetin. Dihydromyricetin + 2-Oxoglutarate + Oxygen <=> Myricetin + Succinate + CO2 + H2O (R06539, EC 1.14.20.6). Catalysed by flavonol synthase: 105058232.
- Eriodictyol <=> Pentahydroxyflavanone. Eriodictyol + [Reduced NADPH---hemoprotein reductase] + Oxygen <=> Pentahydroxyflavanone + [Oxidized NADPH---hemoprotein reductase] + H2O (R04902, EC 1.14.14.81). Catalysed by flavonoid 3',5'-hydroxylase: 105032764, 105036168, 105045491, 105045492, 105045493, 105053152, 105053153, 105053154.
- Pentahydroxyflavanone <=> Dihydromyricetin. Pentahydroxyflavanone + 2-Oxoglutarate + Oxygen <=> Dihydromyricetin + Succinate + CO2 (R05039, EC 1.14.11.9). Catalysed by naringenin 3-dioxygenase: 105054663, 105059410.
- Apigenin <=> Luteolin. Apigenin + [Reduced NADPH---hemoprotein reductase] + Oxygen <=> Luteolin + [Oxidized NADPH---hemoprotein reductase] + H2O (R06537, EC 1.14.14.81, 1.14.14.82). Catalysed by flavonoid 3'-monooxygenase: 105055971, 105058071; flavonoid 3',5'-hydroxylase: 105032764, 105036168, 105045491, 105045492, 105045493, 105053152, 105053153, 105053154.
- O-Succinyl-L-homoserine <=> Succinate + L-Cystathionine. O-Succinyl-L-homoserine + L-Cysteine <=> L-Cystathionine + Succinate (R03260, EC 2.5.1.48). Catalysed by cystathionine gamma-synthase: 105056640, 105058567.
- Succinate <=> Succinyl-CoA. GTP + Succinate + CoA <=> GDP + Orthophosphate + Succinyl-CoA (R00432, EC 6.2.1.4). Catalysed by succinyl-CoA synthetase alpha subunit: 105046449, 105054610, 140855692; succinyl-CoA synthetase beta subunit: 105044231, 105054469.
- Succinate <=> Succinyl-CoA. ITP + Succinate + CoA <=> IDP + Orthophosphate + Succinyl-CoA (R00727, EC 6.2.1.4). Catalysed by succinyl-CoA synthetase alpha subunit: 105046449, 105054610, 140855692; succinyl-CoA synthetase beta subunit: 105044231, 105054469.
- Succinate <=> Fumarate. Quinone + Succinate <=> Hydroquinone + Fumarate (R02164, EC 1.3.5.1). Catalysed by succinate dehydrogenase (ubiquinone) flavoprotein subunit: 105060109, 105060729; succinate dehydrogenase (ubiquinone) iron-sulfur subunit: 105049571, 105051324, 105052990, 105056842; succinate dehydrogenase (ubiquinone) cytochrome b560 subunit: 105046915, 105051662; succinate dehydrogenase (ubiquinone) subunit 4: 105045533, 105052741.
- O-Phospho-L-homoserine <=> L-Cystathionine. O-Phospho-L-homoserine + L-Cysteine <=> L-Cystathionine + Orthophosphate (R13363, EC 2.5.1.160). Catalysed by plant cystathionine gamma-synthase: 105058567.
- L-Threonine <=> Glycine. L-Threonine <=> Glycine + Acetaldehyde (R00751, EC 4.1.2.48). Catalysed by threonine aldolase: 105033631, 105033632.
